De Novo Triacylglycerol Biosynthesis TG(i-19:0/a-25:0/10:0) (PW149083)

Organism: Mus musculus
Category: Metabolic
Propagated by homology from PW040607

Summary
A triglyceride (TG, triacylglycerol, TAG, or triacylglyceride) is an ester derived from glycerol and three fatty acids. Triglycerides are the main constituents of body fat in humans and other animals, as well as vegetable fat. They are also present in the blood to enable the bidirectional transference of adipose fat and blood glucose from the liver, and are a major component of human skin oils. (Wikipedia) De novo biosynthesis of triglycerides is also known as the phosphatidic acid pathway, and it is mainly associated with the liver and adipose tissue. All membrane-localized enzymes are coloured dark green in the image. First, dihydroxyacetone phosphate (or glycerone phosphate) from glycolysis is used by the cytosolic enzyme glycerol-3-phosphate dehydrogenase [NAD(+)] to synthesize sn-glycerol 3-phosphate. Second, the mitochondrial outer membrane enzyme glycerol-3-phosphate acyltransferase esterifies an acyl-group to the sn-1 position of sn-glycerol 3-phosphate to form 1-acyl-sn-glycerol 3-phosphate (lysophosphatidic acid or LPA). The next three steps are localized to the endoplasmic reticulum membrane. The enzyme 1-acyl-sn-glycerol-3-phosphate acyltransferase converts LPA into phosphatidic acid (1,2-diacyl-sn-glycerol 3-phosphate) by esterifying an acyl-group to the sn-2 position of the glycerol backbone. Next, magnesium-dependent phosphatidate phosphatase catalyzes the conversion of phosphatidic acid into diacylglycerol. Last, the enzyme diacylglycerol O-acyltransferase synthesizes triacylglycerol from diacylglycerol and a fatty acyl-CoA.

Proteins
Glycerol-3-phosphate dehydrogenase [NAD(+)], cytoplasmic (Gpd1, P13707)

Metabolites
Anteisopentacosanoyl-CoA; Coenzyme A; Decanoyl-CoA; DG(i-19:0/a-25:0/0:0); Dihydroxyacetone phosphate; Glycerol 3-phosphate; Hydrogen Ion; Isononadecanoyl-CoA; LysoPA(i-19:0/0:0); NAD; NADH; PA(i-19:0/a-25:0); Phosphate; TG(i-19:0/a-25:0/10:0); Water

Reactions among these elements
1. Dihydroxyacetone phosphate + NADH => Glycerol 3-phosphate + NAD; enzyme: Glycerol-3-phosphate dehydrogenase [NAD(+)], cytoplasmic (Gpd1)
2. Isononadecanoyl-CoA + Glycerol 3-phosphate => Coenzyme A + LysoPA(i-19:0/0:0); enzyme: Glycerol-3-phosphate acyltransferase (Gpam), glycerol-3-phosphate acyltransferase
3. LysoPA(i-19:0/0:0) + Anteisopentacosanoyl-CoA => Coenzyme A + PA(i-19:0/a-25:0); enzyme: 1-Acyl-sn-glycerol-3-phosphate acyltransferase
4. PA(i-19:0/a-25:0) + Water => DG(i-19:0/a-25:0/0:0) + Phosphate; enzyme: Phosphatidate phosphatase
5. DG(i-19:0/a-25:0/0:0) + Decanoyl-CoA => TG(i-19:0/a-25:0/10:0) + Coenzyme A; enzyme: Diacylglycerol O-acyltransferase